1544416.3 (emmamglass/ProbioticsAndWomensHealth): Starch and sucrose metabolism
Organism: Corynebacterium oculi
15 reactions and 18 genes.
The model file names no subsystems; reactions are grouped by the subsystem or pathway that their identifiers have in BiGG, VMH, KEGG or MetaCyc, so a group may be only a fragment of its pathway.
The model names genes by KEGG entries, such as rdn:HMPREF0733_10339. These are probably homologs, not this organism's own genes.

1. R06212 (rxn15604_c), EC 2.7.1.69
   Sucrose + Protein N-pros-phosphohistidine ⇌ 6-Phosphosucrose + Protein histidine  (cytosol)
   Genes: rdn:HMPREF0733_10339 or sele:ADJ74_00890 or cfk:CFRA_02105

2. Beta-Fructofuranosidase (rxn30018_c), EC 3.2.1.26
   H2O + 6-Phosphosucrose ⇌ D-glucose-6-phosphate + D-Fructose  (cytosol)
   Genes: cfk:CFRA_04450 or cfk:CFRA_02100

3. rxn11965 (rxn11965_c), EC 2.7.1.69
   TRHL + Protein N-pros-phosphohistidine ⇌ Trehalose 6-phosphate + Protein histidine  (cytosol)
   Genes: satk:SA2016_1206

4. R06228 (rxn38812_c), EC 3.1.3.12
   Trehalose 6-phosphate + H2O ⇌ TRHL + Phosphate  (cytosol)
   Genes: cfk:CFRA_10145 or mche:BB28_02750

5. Udpglucose:D-Glucose-6-Phosphate 1-Alpha-D-Glucosyltransferase, Nucleus (rxn35505_c), EC 2.4.1.15
   UDP-glucose + 6-O-phosphonato-alpha-D-glucopyranose ⇌ UDP + Trehalose 6-phosphate  (cytosol)
   Genes: cfk:CFRA_10135

6. Protein-N(pai)-phosphohistidine:sugar N(pai)-phosphotransferase (rxn15449_c), EC 2.7.1.69
   Maltose + Protein N-pros-phosphohistidine ⇌ maltose-6-phosphate + Protein histidine  (cytosol)
   Genes: satk:SA2016_1206 or rter:IDM49_03585

7. D-Glucoside glucohydrolase (rxn06403_c), EC 3.2.1.21
   D-Glucoside + H2O ⇌ D-Glucose + ROH  (cytosol)
   Genes: lxy:O159_27230 or mfol:DXT68_14260

8. Cellobiose Glucohydrolase (rxn33580_c), EC 3.2.1.21
   CELB + H2O ⇌ 2 beta-D-Glucose  (cytosol)
   Genes: lxy:O159_27230 or mfol:DXT68_14260

9. Isomaltose 6-alpha-D-glucanohydrolase (rxn15233_c), EC 3.2.1.10
   Brachiose + H2O ⇌ beta-D-Glucose + ALPHA-D-GLUCOSE  (cytosol)
   Genes: rter:IDM49_03570

10. R06088 (rxn28256_c), EC 3.2.1.20, 3.2.1.26, 3.2.1.48
   H2O + Sucrose ⇌ ALPHA-D-GLUCOSE + FRUCTOSE  (cytosol)
   Genes: cfk:CFRA_04450 or dco:SAMEA4475696_1400 or cfk:CFRA_02100

11. maltose glucohydrolase (rxn32595_c), EC 3.2.1.20
   H2O + Maltose ⇌ 2 ALPHA-D-GLUCOSE  (cytosol)
   Genes: dco:SAMEA4475696_1400

12. Hexokinase (rxn38344_c), EC 2.7.1.1, 2.7.1.4
   FRUCTOSE + ATP ⇌ ADP + H+ + 6-O-phosphonato-beta-D-fructofuranose  (cytosol)
   Genes: csx:CSING_02315

13. UDP glucuronic epimerase (rxn38824_c), EC 5.1.3.6
   UDPglucuronate ⇌ UDPgalacturonate  (cytosol)
   Genes: deo:CAY53_10930

14. 1,4-alpha-D-Glucan:orthophosphate alpha-D-glucosyltransferase (rxn31426_c), EC 2.4.1.1
   Amylose + Glucose-1-phosphate ⇌ Starch + Phosphate  (cytosol)
   Genes: mick:B1A86_00005805

15. beta-D-Glucose 1-phosphate 1,6-phosphomutase (rxn01967_c), EC 5.4.2.6
   beta-D-Glucose 1-phosphate ⇌ beta-D-Glucose 6-phosphate  (cytosol)
   Genes: metu:GNH96_04160